A KEGG organism pathway
Organism: Providencia stuartii BE2467 (Prokaryotes > Bacteria > Enterobacteria > Providencia)
The steps and any description are KEGG's general ones. This genome's genes are matched to them by orthology.
Only part of this genome's gene assignments is listed here.

Reaction sequence 1
1. L-Glutamate => N-Acetyl-L-glutamate. Acetyl-CoA + L-Glutamate <=> CoA + N-Acetyl-L-glutamate (R00259, EC 2.3.1.1). Catalysed by amino-acid N-acetyltransferase: BGK56_17350.
2. N-Acetyl-L-glutamate => N-Acetyl-L-glutamate 5-phosphate. ATP + N-Acetyl-L-glutamate <=> ADP + N-Acetyl-L-glutamate 5-phosphate (R02649, EC 2.7.2.8). Catalysed by acetylglutamate kinase: BGK56_14120.
3. N-Acetyl-L-glutamate 5-phosphate => N-Acetyl-L-glutamate 5-semialdehyde. N-Acetyl-L-glutamate 5-semialdehyde + Orthophosphate + NADP+ <=> N-Acetyl-L-glutamate 5-phosphate + NADPH + H+ (R03443, EC 1.2.1.38). Catalysed by N-acetyl-gamma-glutamyl-phosphate reductase: BGK56_14115.
4. N-Acetyl-L-glutamate 5-semialdehyde => N-Acetylornithine. N-Acetylornithine + 2-Oxoglutarate <=> N-Acetyl-L-glutamate 5-semialdehyde + L-Glutamate (R02283, EC 2.6.1.11). Catalysed by acetylornithine/N-succinyldiaminopimelate aminotransferase: BGK56_11815.
5. N-Acetylornithine => L-Ornithine. N-Acetylornithine + H2O <=> Acetate + L-Ornithine (R00669, EC 3.5.1.16). Catalysed by acetylornithine deacetylase: BGK56_14110.

Reaction sequence 2
1. Carbamoyl phosphate + L-Ornithine => L-Citrulline. Carbamoyl phosphate + L-Ornithine <=> Orthophosphate + L-Citrulline (R01398, EC 2.1.3.3). Catalysed by ornithine carbamoyltransferase: BGK56_15350.
2. L-Citrulline + L-Aspartate => N-(L-Arginino)succinate. ATP + L-Citrulline + L-Aspartate <=> AMP + Diphosphate + N-(L-Arginino)succinate (R01954, EC 6.3.4.5). Catalysed by argininosuccinate synthase: BGK56_14125.
3. N-(L-Arginino)succinate => L-Arginine + Fumarate. N-(L-Arginino)succinate <=> Fumarate + L-Arginine (R01086, EC 4.3.2.1). Catalysed by argininosuccinate lyase: BGK56_14130.

Reaction sequence 3 (genes listed for only part of it)
1. Ammonia => L-Glutamine. ATP + L-Glutamate + Ammonia <=> ADP + Orthophosphate + L-Glutamine (R00253, EC 6.3.1.2). Catalysed by glutamine synthetase: BGK56_12140.
2. L-Glutamine => Carbamoyl phosphate. 2 ATP + L-Glutamine + HCO3- + H2O <=> 2 ADP + Orthophosphate + L-Glutamate + Carbamoyl phosphate (R00575, EC 6.3.5.5). Catalysed by carbamoyl-phosphate synthase large subunit: BGK56_10150; carbamoyl-phosphate synthase small subunit: BGK56_10155.
3. Carbamoyl phosphate => L-Citrulline. Reaction R01398 (BGK56_15350), as in step 1 of reaction sequence 2.
4. L-Citrulline => N-(L-Arginino)succinate. Reaction R01954 (BGK56_14125), as in step 2 of reaction sequence 2.
5. N-(L-Arginino)succinate => L-Arginine. Reaction R01086 (BGK56_14130), as in step 3 of reaction sequence 2.
6. L-Arginine => CO2 + Ammonia. Reaction R13308.

Further reactions
* N-Acetyl-L-citrulline => L-Citrulline. N-Acetyl-L-citrulline + H2O <=> Acetate + L-Citrulline (R09107, EC 3.5.1.16). Catalysed by acetylornithine deacetylase: BGK56_14110.
* Ammonia <=> Carbamoyl phosphate. ATP + Ammonia + HCO3- <=> ADP + Carbamoyl phosphate + H2O (R00150, EC 2.7.2.2). Catalysed by carbamate kinase: BGK56_12685.
* L-Glutamate <=> Ammonia. L-Glutamate + NADP+ + H2O <=> 2-Oxoglutarate + Ammonia + NADPH + H+ (R00248, EC 1.4.1.4). Catalysed by glutamate dehydrogenase (NADP+): BGK56_12960.
* L-Glutamine => Ammonia. L-Glutamine + H2O <=> L-Glutamate + Ammonia (R00256, EC 3.5.1.2, 6.3.5.5). Catalysed by glutaminase: BGK56_08930; carbamoyl-phosphate synthase large subunit: BGK56_10150; carbamoyl-phosphate synthase small subunit: BGK56_10155.
* Urea => Ammonia + HCO3-. Urea + 2 H2O <=> HCO3- + 2 Ammonia (R13420, EC 3.5.1.5). Catalysed by urease subunit alpha: BGK56_20165; urease subunit beta: BGK56_20170; urease subunit gamma: BGK56_20175.
* 2-Oxoglutarate => L-Glutamate. L-Alanine + 2-Oxoglutarate <=> Pyruvate + L-Glutamate (R00258, EC 2.6.1.2). Catalysed by alanine-synthesizing transaminase: BGK56_05740.
* 2-Oxoglutarate => L-Glutamate. L-Aspartate + 2-Oxoglutarate <=> Oxaloacetate + L-Glutamate (R00355, EC 2.6.1.1). Catalysed by aspartate aminotransferase: BGK56_19550.

The pathway described above: Arginine biosynthesis - Providencia stuartii BE2467
KEGG pathway psta00220
Class: Metabolism > Amino acid metabolism

Modules complete in this genome
* Ornithine biosynthesis, glutamate => ornithine (M00028)
* Arginine biosynthesis, ornithine => arginine (M00844)
